# Cardiolipin Biosynthesis CL(i-12:0/a-15:0/i-13:0/i-21:0) (SMP0049908, PW050816)

Organism: Homo sapiens
Category: Disease

## Description
Cardiolipin (CL) is an important component of the inner mitochondrial membrane where it constitutes about 20% of the total lipid composition. It is essential for the optimal function of numerous enzymes that are involved in mitochondrial energy metabolism. (Wikipedia) Cardiolipin biosynthesis occurs mainly in the mitochondria, but there also exists an alternative synthesis route for CDP-diacylglycerol that takes place in the endoplasmic reticulum. This second route may supplement this pathway. All membrane-localized enzymes are coloured dark green in the image. First, dihydroxyacetone phosphate (or glycerone phosphate) from glycolysis is used by the cytosolic enzyme glycerol-3-phosphate dehydrogenase [NAD(+)] to synthesize sn-glycerol 3-phosphate. Second, the mitochondrial outer membrane enzyme glycerol-3-phosphate acyltransferase esterifies an acyl-group to the sn-1 position of sn-glycerol 3-phosphate to form 1-acyl-sn-glycerol 3-phosphate (lysophosphatidic acid or LPA). Third, the enzyme 1-acyl-sn-glycerol-3-phosphate acyltransferase converts LPA into phosphatidic acid (PA or 1,2-diacyl-sn-glycerol 3-phosphate) by esterifying an acyl-group to the sn-2 position of the glycerol backbone. PA is then transferred to the inner mitochondrial membrane to continue cardiolipin synthesis. Fourth, magnesium-dependent phosphatidate cytidylyltransferase catalyzes the conversion of PA into CDP-diacylglycerol. Fifth, CDP-diacylglycerol--glycerol-3-phosphate 3-phosphatidyltransferase synthesizes phosphatidylglycerophosphate (PGP). Sixth, phosphatidylglycerophosphatase and protein-tyrosine phosphatase dephosphorylates PGP to form phosphatidylglycerol (PG). Last, cardiolipin synthase catalyzes the synthesis of cardiolipin by transferring a phosphatidyl group from a second CDP-diacylglycerol to PG. It requires a divalent metal cation cofactor. Newly synthesized cardiolipins undergo remodeling, a process carried out by the enzyme tafazzin. A mutated tafazzin gene disrupts this post-synthetic remodeling and causes Barth syndrome (BTHS), an X-linked human disease (PMID: 16973164). BTHS patients seem to lack acyl specificity and consequently, many potential cardiolipin species can exist (PMID: 16226238).

## Reactions and transport
1. NADH + Dihydroxyacetone phosphate + Hydrogen Ion => NAD + Glycerol 3-phosphate; enzyme: Glycerol-3-phosphate dehydrogenase [NAD(+)], cytoplasmic (GPD1)
2. Isododecanoyl-CoA + Glycerol 3-phosphate => Coenzyme A + LPA(i-12:0/0:0); enzyme: Glycerol-3-phosphate acyltransferase 1, mitochondrial (GPAM)
3. LPA(i-12:0/0:0) + Anteisopentadecanoyl-CoA => Coenzyme A + PA(i-12:0/a-15:0); enzyme: 1-acyl-sn-glycerol-3-phosphate acyltransferase epsilon (AGPAT5)
4. Cytidine triphosphate + PA(i-12:0/a-15:0) => CDP-DG(i-12:0/a-15:0) + Pyrophosphate; enzyme: Phosphatidate cytidylyltransferase 2 (CDS2); EC 2.7.7.41
5. CDP-DG(i-12:0/a-15:0) + Glycerol 3-phosphate => Cytidine monophosphate + PGP(i-12:0/a-15:0); enzyme: CDP-diacylglycerol--glycerol-3-phosphate 3-phosphatidyltransferase, mitochondrial (PGS1); EC 2.7.8.5
6. Water + PGP(i-12:0/a-15:0) => PG(i-12:0/a-15:0) + Phosphate; enzyme: Phosphatidylglycerophosphatase and protein-tyrosine phosphatase 1 (PTPMT1)
7. CDP-DG(i-13:0/i-21:0) + PG(i-12:0/a-15:0) => Cytidine monophosphate + CL(i-12:0/a-15:0/i-13:0/i-21:0); enzyme: Cardiolipin synthase (CRLS1)

## Linked pathways
Glycolysis via Dihydroxyacetone phosphate

## Proteins
Phosphatidate cytidylyltransferase 2 (CDS2, O95674); Cardiolipin synthase (CRLS1, Q9UJA2); CDP-diacylglycerol--glycerol-3-phosphate 3-phosphatidyltransferase, mitochondrial (PGS1, Q32NB8); Glycerol-3-phosphate acyltransferase 1, mitochondrial (GPAM, Q9HCL2); Glycerol-3-phosphate dehydrogenase [NAD(+)], cytoplasmic (GPD1, P21695); Phosphatidylglycerophosphatase and protein-tyrosine phosphatase 1 (PTPMT1, Q8WUK0); 1-acyl-sn-glycerol-3-phosphate acyltransferase epsilon (AGPAT5, Q9NUQ2)

## Metabolites
Anteisopentadecanoyl-CoA; CDP-DG(i-12:0/a-15:0); CDP-DG(i-13:0/i-21:0); CL(i-12:0/a-15:0/i-13:0/i-21:0); Coenzyme A; Cytidine monophosphate; Cytidine triphosphate; Dihydroxyacetone phosphate; Glycerol 3-phosphate; Hydrogen Ion; Isododecanoyl-CoA; LPA(i-12:0/0:0); NAD; NADH; PA(i-12:0/a-15:0); PG(i-12:0/a-15:0); PGP(i-12:0/a-15:0); Phosphate; Pyrophosphate; Water

## References
PMID 16678169, PMID 21173190, PMID 22409430, PMID 18238778, PMID 16460752, PMID 24549054, PMID 7772607, PMID 14702039, PMID 17974005